Transport, extracellular in Yarrowia lipolytica
Subsystem of Genome-scale model of Yarrowia lipolytica W29 (yhong075-sketch/iyali26_gem), a genome-scale metabolic model of Yarrowia lipolytica. It holds 160 reactions and 157 genes.

1. (R)-mevalonate transport
   (R)-mevalonate [extracellular] <-> (R)-mevalonate [cytoplasm]

2. (R,R)-butanediol transport
   (R,R)-2,3-butanediol [cytoplasm] <-> (R,R)-2,3-butanediol [extracellular]

3. 5-formyltetrahydrofolic acid transport
   5-formyltetrahydrofolic acid [extracellular] <-> 5-formyltetrahydrofolic acid [cytoplasm]

4. acetate transport
   acetate [cytoplasm] <-> acetate [extracellular]
   Genes: YALI1_E05180g [YALI1E05180g] or YALI1_C32119g [YALI1C32119g] or COBRAProtein695 [YALI1E15804g] or YALI1_E32315g [YALI1E32315g] or YALI1_F17569g [YALI1F17569g] or YALI1_F21728g [YALI1F21728g]

5. allantoate uniport
   allantoate [extracellular] -> allantoate [cytoplasm]
   Genes: YALI1_C18872g [YALI1C18872g] or YALI1_C24165g [YALI1C24165g] or YALI1_D07486g [YALI1D07486g] or YALI1_D17299g [YALI1D17299g] or YALI1_F21908g [YALI1F21908g]

6. allantoin uniport
   allantoin [extracellular] -> allantoin [cytoplasm]
   Genes: COBRAProtein712 [YALI1D07232g]

7. ammonia transport
   ammonium [extracellular] <-> ammonium [cytoplasm]
   Genes: YALI1_E32180g [YALI1E32180g] or YALI1_F17337g [YALI1F17337g] or COBRAProtein716 [YALI1C32609g] or YALI1_A20201g [YALI1A20201g] or YALI1_F22568g [YALI1F22568g] or YALI1_A02653g [YALI1A02653g] or YALI1_B18292g [YALI1B18292g]

8. episterol transport
   episterol [extracellular] <-> episterol [cytoplasm]
   Genes: YALI1_E17699g [YALI1E17699g] or YALI1_F23922g [YALI1F23922g] or YALI1_D34149g [YALI1D34149g] or YALI1_B03910g [YALI1B03910g] or YALI1_C28310g [YALI1C28310g] or YALI1_B17155g [YALI1B17155g]

9. ergosterol transport
   ergosterol [extracellular] <-> ergosterol [cytoplasm]
   Genes: YALI1_E17699g [YALI1E17699g] or YALI1_F23922g [YALI1F23922g] or YALI1_D34149g [YALI1D34149g] or YALI1_B03910g [YALI1B03910g] or YALI1_C28310g [YALI1C28310g] or YALI1_B17155g [YALI1B17155g]

10. ethanolamine transport
   ethanolamine [extracellular] <-> ethanolamine [cytoplasm]

11. fecosterol transport
   fecosterol [extracellular] <-> fecosterol [cytoplasm]
   Genes: YALI1_B03910g [YALI1B03910g] or YALI1_F23922g [YALI1F23922g] or YALI1_B17155g [YALI1B17155g] or YALI1_C28310g [YALI1C28310g] or YALI1_E17699g [YALI1E17699g]

12. folic acid transport
   folate [extracellular] <-> folate [cytoplasm]

13. glutathione transport, EC 7.4.2.10
   glutathione [extracellular] -> glutathione [cytoplasm]
   Genes: YALI1_C31122g [YALI1C31122g]

14. glycero-3-phospho-1-inositol transport
   1-(sn-glycero-3-phospho)-1D-myo-inositol [extracellular] <-> 1-(sn-glycero-3-phospho)-1D-myo-inositol [cytoplasm]
   Genes: YALI1_D10768g [YALI1D10768g]

15. glycero-3-phosphocholine transport
   sn-glycero-3-phosphocholine [extracellular] <-> sn-glycero-3-phosphocholine [cytoplasm]
   Genes: YALI1_D10768g [YALI1D10768g]

16. isoamyl acetate transport
   isoamyl acetate [cytoplasm] -> isoamyl acetate [extracellular]

17. L-carnitine transport
   (R)-carnitine [extracellular] <-> (R)-carnitine [cytoplasm]
   Genes: YALI1_C10232g [YALI1C10232g]

18. lanosterol transport
   lanosterol [extracellular] <-> lanosterol [cytoplasm]
   Genes: YALI1_E17699g [YALI1E17699g] or YALI1_F23922g [YALI1F23922g] or YALI1_D34149g [YALI1D34149g] or YALI1_B03910g [YALI1B03910g] or YALI1_C28310g [YALI1C28310g] or YALI1_B17155g [YALI1B17155g]

19. nicotinate transport
   nicotinate [extracellular] <-> nicotinate [cytoplasm]
   Genes: YALI1_F27989g [YALI1F27989g] or YALI1_E32241g [YALI1E32241g] or YALI1_F25984g [YALI1F25984g] or YALI1_C11773g [YALI1C11773g] or YALI1_D12723g [YALI1D12723g] or YALI1_F35868g [YALI1F35868g] or YALI1_E24113g [YALI1E24113g] or YALI1_D15030g [YALI1D15030g] or YALI1_C03848g [YALI1C03848g] or YALI1_E24318g [YALI1E24318g] or YALI1_F08885g [YALI1F08885g] or YALI1_F36094g [YALI1F36094g]

20. spermidine transport
   spermidine [extracellular] <-> 2 H+_p+1 [cytoplasm] + H+_p+1 [extracellular] + spermidine [cytoplasm]
   Genes: YALI1_A07014g [YALI1A07014g] or YALI1_F05509g [YALI1F05509g] or YALI1_C22751g [YALI1C22751g] or YALI1_B05609g [YALI1B05609g] or COBRAProtein785 [YALI1E12893g] or YALI1_C00550g [YALI1C00550g] or YALI1_C10232g [YALI1C10232g] or YALI1_B12781g [YALI1B12781g] or YALI1_D11810g [YALI1D11810g] or YALI1_F02074g [YALI1F02074g] or YALI1_E24567g [YALI1E24567g] or YALI1_B25360g [YALI1B25360g] or YALI1_B26205g [YALI1B26205g] or YALI1_D18890g [YALI1D18890g] or YALI1_B21538g [YALI1B21538g] or YALI1_B25553g [YALI1B25553g] or YALI1_F26427g [YALI1F26427g] or YALI1_C13768g [YALI1C13768g] or YALI1_B25906g [YALI1B25906g] or YALI1_C24567g [YALI1C24567g] or YALI1_C05972g [YALI1C05972g] or YALI1_F10342g [YALI1F10342g] or COBRAProtein847 [YALI1E13329g] or YALI1_B23017g [YALI1B23017g] or YALI1_D26438g [YALI1D26438g] or YALI1_D22274g [YALI1D22274g] or YALI1_F18835g [YALI1F18835g] or YALI1_F37272g [YALI1F37272g] or YALI1_A11654g [YALI1A11654g] or COBRAProtein849 [YALI1E32118g] or YALI1_C10293g [YALI1C10293g] or YALI1_D32619g [YALI1D32619g] or COBRAProtein827 [YALI1A00661g] or YALI1_C15048g [YALI1C15048g] or YALI1_F05574g [YALI1F05574g] or YALI1_B11448g [YALI1B11448g] or YALI1_D27808g [YALI1D27808g] or YALI1_C01129g [YALI1C01129g] or YALI1_B27564g [YALI1B27564g] or COBRAProtein831 [YALI1A17640g] or YALI1_D25359g [YALI1D25359g] or YALI1_C24488g [YALI1C24488g] or YALI1_E25364g [YALI1E25364g] or YALI1_A19862g [YALI1A19862g] or YALI1_A15624g [YALI1A15624g] or YALI1_F18429g [YALI1F18429g] or YALI1_F32910g [YALI1F32910g] or YALI1_F11396g [YALI1F11396g] or YALI1_F04185g [YALI1F04185g] or YALI1_C06006g [YALI1C06006g]

21. 8-Amino-7-oxononanoate transport
   H+_p+1 [extracellular] + 8-amino-7-oxononanoate [extracellular] <-> H+_p+1 [cytoplasm] + 8-amino-7-oxononanoate [cytoplasm]
   Genes: YALI1_F01755g [YALI1F01755g] or COBRAProtein685 [YALI1A20528g] or COBRAProtein690 [YALI1E08575g] or YALI1_D21631g [YALI1D21631g] or COBRAProtein683 [YALI1A03512g] or YALI1_D00515g [YALI1D00515g] or YALI1_E21552g [YALI1E21552g] or COBRAProtein684 [YALI1A07103g]

22. D-lactate transport
   H+_p+1 [extracellular] + (R)-lactate [extracellular] <-> (R)-lactate [cytoplasm] + H+_p+1 [cytoplasm]
   Genes: YALI1_B25506g [YALI1B25506g] or COBRAProtein759 [YALI1E39128g] or YALI1_C21946g [YALI1C21946g] or YALI1_C29538g [YALI1C29538g] or YALI1_D25400g [YALI1D25400g] or YALI1_D32568g [YALI1D32568g]

23. glycine transport
   H+_p+1 [extracellular] + L-glycine [extracellular] <-> H+_p+1 [cytoplasm] + L-glycine [cytoplasm]
   Genes: YALI1_B21538g [YALI1B21538g] or YALI1_B25553g [YALI1B25553g] or YALI1_B25906g [YALI1B25906g] or YALI1_C13768g [YALI1C13768g] or YALI1_C24567g [YALI1C24567g] or COBRAProtein785 [YALI1E12893g] or YALI1_F26427g [YALI1F26427g] or YALI1_C00550g [YALI1C00550g] or YALI1_D18890g [YALI1D18890g] or YALI1_B12781g [YALI1B12781g]

24. guanine transport
   H+_p+1 [extracellular] + guanine [extracellular] <-> H+_p+1 [cytoplasm] + guanine [cytoplasm]
   Genes: YALI1_D09453g [YALI1D09453g] or YALI1_F38220g [YALI1F38220g]

25. L-alanine transport
   H+_p+1 [extracellular] + L-alanine [extracellular] <-> H+_p+1 [cytoplasm] + L-alanine [cytoplasm]
   Genes: YALI1_B21538g [YALI1B21538g] or YALI1_B25553g [YALI1B25553g] or YALI1_B25906g [YALI1B25906g] or YALI1_C13768g [YALI1C13768g] or YALI1_C24567g [YALI1C24567g] or COBRAProtein785 [YALI1E12893g] or YALI1_F26427g [YALI1F26427g] or YALI1_B12781g [YALI1B12781g] or YALI1_D18890g [YALI1D18890g] or YALI1_C00550g [YALI1C00550g]

26. L-arganine transport
   H+_p+1 [extracellular] + L-arginine [extracellular] <-> H+_p+1 [cytoplasm] + L-arginine [cytoplasm]
   Genes: YALI1_B21538g [YALI1B21538g] or YALI1_B25553g [YALI1B25553g] or YALI1_B25906g [YALI1B25906g] or YALI1_C13768g [YALI1C13768g] or YALI1_C24567g [YALI1C24567g] or COBRAProtein785 [YALI1E12893g] or YALI1_F26427g [YALI1F26427g] or YALI1_B25360g [YALI1B25360g] or YALI1_C00550g [YALI1C00550g]

27. L-asparagine transport
   H+_p+1 [extracellular] + L-asparagine [extracellular] <-> H+_p+1 [cytoplasm] + L-asparagine [cytoplasm]
   Genes: YALI1_B21538g [YALI1B21538g] or YALI1_B25553g [YALI1B25553g] or YALI1_B25906g [YALI1B25906g] or YALI1_C13768g [YALI1C13768g] or YALI1_C24567g [YALI1C24567g] or COBRAProtein785 [YALI1E12893g] or YALI1_F26427g [YALI1F26427g] or YALI1_C00550g [YALI1C00550g] or YALI1_D18890g [YALI1D18890g] or YALI1_E24567g [YALI1E24567g]

28. L-aspartate transport
   H+_p+1 [extracellular] + L-aspartate [extracellular] <-> H+_p+1 [cytoplasm] + L-aspartate [cytoplasm]
   Genes: YALI1_B21538g [YALI1B21538g] or YALI1_B25553g [YALI1B25553g] or YALI1_B25906g [YALI1B25906g] or YALI1_C13768g [YALI1C13768g] or YALI1_C24567g [YALI1C24567g] or COBRAProtein785 [YALI1E12893g] or YALI1_F26427g [YALI1F26427g]

29. L-cystine transport
   H+_p+1 [extracellular] + L-cysteine [extracellular] <-> H+_p+1 [cytoplasm] + L-cysteine [cytoplasm]
   Genes: YALI1_B21538g [YALI1B21538g] or YALI1_B25553g [YALI1B25553g] or YALI1_B25906g [YALI1B25906g] or YALI1_C13768g [YALI1C13768g] or YALI1_C24567g [YALI1C24567g] or COBRAProtein785 [YALI1E12893g] or YALI1_F26427g [YALI1F26427g] or YALI1_E24567g [YALI1E24567g] or YALI1_C00550g [YALI1C00550g] or YALI1_D18890g [YALI1D18890g]

30. L-glutamate transport
   H+_p+1 [extracellular] + L-glutamate [extracellular] <-> H+_p+1 [cytoplasm] + L-glutamate [cytoplasm]
   Genes: YALI1_C29920g [YALI1C29920g] or YALI1_B21538g [YALI1B21538g] or YALI1_B25553g [YALI1B25553g] or YALI1_B25906g [YALI1B25906g] or YALI1_C13768g [YALI1C13768g] or YALI1_C24567g [YALI1C24567g] or COBRAProtein785 [YALI1E12893g] or YALI1_F26427g [YALI1F26427g] or YALI1_C00550g [YALI1C00550g] or YALI1_D18890g [YALI1D18890g]

31. L-glutamine transport
   H+_p+1 [extracellular] + L-glutamine [extracellular] <-> H+_p+1 [cytoplasm] + L-glutamine [cytoplasm]
   Genes: YALI1_B21538g [YALI1B21538g] or YALI1_B25553g [YALI1B25553g] or YALI1_B25906g [YALI1B25906g] or YALI1_C13768g [YALI1C13768g] or YALI1_C24567g [YALI1C24567g] or COBRAProtein785 [YALI1E12893g] or YALI1_F26427g [YALI1F26427g]

32. L-histidine transport
   H+_p+1 [extracellular] + L-histidine [extracellular] <-> H+_p+1 [cytoplasm] + L-histidine [cytoplasm]
   Genes: YALI1_B21538g [YALI1B21538g] or YALI1_B25553g [YALI1B25553g] or YALI1_B25906g [YALI1B25906g] or YALI1_C13768g [YALI1C13768g] or YALI1_C24567g [YALI1C24567g] or COBRAProtein785 [YALI1E12893g] or YALI1_F26427g [YALI1F26427g]

33. L-isoleucine transport
   H+_p+1 [extracellular] + L-isoleucine [extracellular] <-> H+_p+1 [cytoplasm] + L-isoleucine [cytoplasm]
   Genes: YALI1_B21538g [YALI1B21538g] or YALI1_B25906g [YALI1B25906g] or YALI1_B25553g [YALI1B25553g] or YALI1_C13768g [YALI1C13768g] or YALI1_C24567g [YALI1C24567g] or COBRAProtein785 [YALI1E12893g] or YALI1_F26427g [YALI1F26427g]

34. L-leucine transport
   H+_p+1 [extracellular] + L-leucine [extracellular] <-> H+_p+1 [cytoplasm] + L-leucine [cytoplasm]
   Genes: YALI1_B21538g [YALI1B21538g] or YALI1_B25553g [YALI1B25553g] or YALI1_B25906g [YALI1B25906g] or YALI1_C13768g [YALI1C13768g] or YALI1_C24567g [YALI1C24567g] or COBRAProtein785 [YALI1E12893g] or YALI1_F26427g [YALI1F26427g]

35. L-lysine transport
   H+_p+1 [extracellular] + L-lysine [extracellular] <-> H+_p+1 [cytoplasm] + L-lysine [cytoplasm]
   Genes: YALI1_B12781g [YALI1B12781g] or YALI1_B25360g [YALI1B25360g] or YALI1_B21538g [YALI1B21538g] or YALI1_B25553g [YALI1B25553g] or YALI1_B25906g [YALI1B25906g] or YALI1_C13768g [YALI1C13768g] or YALI1_C24567g [YALI1C24567g] or COBRAProtein785 [YALI1E12893g] or YALI1_F26427g [YALI1F26427g]

36. L-methionine transport
   H+_p+1 [extracellular] + L-methionine [extracellular] <-> H+_p+1 [cytoplasm] + L-methionine [cytoplasm]
   Genes: YALI1_F33189g [YALI1F33189g] or YALI1_C00550g [YALI1C00550g] or COBRAProtein785 [YALI1E12893g] or YALI1_D19951g [YALI1D19951g] or YALI1_F10253g [YALI1F10253g] or YALI1_B21538g [YALI1B21538g] or YALI1_C10232g [YALI1C10232g] or YALI1_B12781g [YALI1B12781g] or YALI1_D11810g [YALI1D11810g] or YALI1_F02074g [YALI1F02074g] or YALI1_C24567g [YALI1C24567g] or YALI1_F26427g [YALI1F26427g] or YALI1_E24567g [YALI1E24567g] or YALI1_C13768g [YALI1C13768g] or YALI1_B25360g [YALI1B25360g] or YALI1_B26205g [YALI1B26205g] or YALI1_B25553g [YALI1B25553g] or YALI1_B25906g [YALI1B25906g] or YALI1_D18890g [YALI1D18890g]

37. L-phenylalanine transport
   H+_p+1 [extracellular] + L-phenylalanine [extracellular] <-> H+_p+1 [cytoplasm] + L-phenylalanine [cytoplasm]
   Genes: YALI1_B21538g [YALI1B21538g] or YALI1_B25906g [YALI1B25906g] or YALI1_B25553g [YALI1B25553g] or YALI1_C13768g [YALI1C13768g] or YALI1_C24567g [YALI1C24567g] or COBRAProtein785 [YALI1E12893g] or YALI1_F26427g [YALI1F26427g]

38. L-proline transport
   H+_p+1 [extracellular] + L-proline [extracellular] <-> H+_p+1 [cytoplasm] + L-proline [cytoplasm]
   Genes: YALI1_B21538g [YALI1B21538g] or YALI1_B25553g [YALI1B25553g] or YALI1_B25906g [YALI1B25906g] or YALI1_C13768g [YALI1C13768g] or YALI1_C24567g [YALI1C24567g] or COBRAProtein785 [YALI1E12893g] or YALI1_F26427g [YALI1F26427g] or YALI1_B12781g [YALI1B12781g] or YALI1_D18890g [YALI1D18890g]

39. L-serine transport
   H+_p+1 [extracellular] + L-serine [extracellular] <-> H+_p+1 [cytoplasm] + L-serine [cytoplasm]
   Genes: YALI1_B21538g [YALI1B21538g] or YALI1_B25553g [YALI1B25553g] or YALI1_B25906g [YALI1B25906g] or YALI1_C13768g [YALI1C13768g] or YALI1_C24567g [YALI1C24567g] or COBRAProtein785 [YALI1E12893g] or YALI1_F26427g [YALI1F26427g] or YALI1_E24567g [YALI1E24567g] or YALI1_C00550g [YALI1C00550g] or YALI1_D18890g [YALI1D18890g]

40. L-threonine transport
   H+_p+1 [extracellular] + L-threonine [extracellular] <-> H+_p+1 [cytoplasm] + L-threonine [cytoplasm]
   Genes: YALI1_B21538g [YALI1B21538g] or YALI1_B25906g [YALI1B25906g] or YALI1_B25553g [YALI1B25553g] or YALI1_C13768g [YALI1C13768g] or YALI1_C24567g [YALI1C24567g] or COBRAProtein785 [YALI1E12893g] or YALI1_F26427g [YALI1F26427g]

41. L-tryptophan transport
   H+_p+1 [extracellular] + L-tryptophan [extracellular] <-> H+_p+1 [cytoplasm] + L-tryptophan [cytoplasm]
   Genes: YALI1_B21538g [YALI1B21538g] or YALI1_B25553g [YALI1B25553g] or YALI1_B25906g [YALI1B25906g] or YALI1_C13768g [YALI1C13768g] or YALI1_C24567g [YALI1C24567g] or COBRAProtein785 [YALI1E12893g] or YALI1_F26427g [YALI1F26427g]

42. L-tyrosine transport
   H+_p+1 [extracellular] + L-tyrosine [extracellular] <-> H+_p+1 [cytoplasm] + L-tyrosine [cytoplasm]
   Genes: YALI1_B21538g [YALI1B21538g] or YALI1_B25553g [YALI1B25553g] or YALI1_B25906g [YALI1B25906g] or YALI1_C13768g [YALI1C13768g] or YALI1_C24567g [YALI1C24567g] or COBRAProtein785 [YALI1E12893g] or YALI1_F26427g [YALI1F26427g]

43. L-valine transport
   H+_p+1 [extracellular] + L-valine [extracellular] <-> H+_p+1 [cytoplasm] + L-valine [cytoplasm]
   Genes: YALI1_B21538g [YALI1B21538g] or YALI1_B25906g [YALI1B25906g] or YALI1_B25553g [YALI1B25553g] or YALI1_C13768g [YALI1C13768g] or YALI1_C24567g [YALI1C24567g] or COBRAProtein785 [YALI1E12893g] or YALI1_F26427g [YALI1F26427g]

44. orntithine transport
   H+_p+1 [extracellular] + ornithine [extracellular] <-> H+_p+1 [cytoplasm] + ornithine [cytoplasm]
   Genes: YALI1_B21538g [YALI1B21538g] or YALI1_B25553g [YALI1B25553g] or YALI1_B25906g [YALI1B25906g] or YALI1_C13768g [YALI1C13768g] or YALI1_C24567g [YALI1C24567g] or COBRAProtein785 [YALI1E12893g] or YALI1_F26427g [YALI1F26427g] or YALI1_B25360g [YALI1B25360g] or YALI1_C00550g [YALI1C00550g]

45. pantothenate transport
   H+_p+1 [extracellular] + (R)-pantothenate [extracellular] <-> H+_p+1 [cytoplasm] + (R)-pantothenate [cytoplasm]
   Genes: YALI1_F10122g [YALI1F10122g]

46. phosphate transport
   phosphate [extracellular] + H+_p+1 [extracellular] <-> H+_p+1 [cytoplasm] + phosphate [cytoplasm]
   Genes: COBRAProtein822 [YALI1E28300g] or YALI1_E36540g [YALI1E36540g] or YALI1_D10768g [YALI1D10768g] or COBRAProtein820 [YALI1A15132g] or COBRAProtein821 [YALI1A22275g]

47. potassium transport
   H+_p+1 [extracellular] + potassium_K.H [extracellular] <-> H+_p+1 [cytoplasm] + potassium_K.H [cytoplasm]
   Genes: YALI1_B23153g [YALI1B23153g]

48. putrescine transport
   H+_p+1 [cytoplasm] + putrescine [extracellular] <-> H+_p+1 [extracellular] + putrescine [cytoplasm]
   Genes: YALI1_A07014g [YALI1A07014g] or YALI1_F05509g [YALI1F05509g] or YALI1_C05972g [YALI1C05972g] or YALI1_F10342g [YALI1F10342g] or COBRAProtein847 [YALI1E13329g] or YALI1_B23017g [YALI1B23017g] or YALI1_D26438g [YALI1D26438g] or YALI1_D22274g [YALI1D22274g] or YALI1_F18835g [YALI1F18835g] or YALI1_F37272g [YALI1F37272g] or YALI1_A11654g [YALI1A11654g] or COBRAProtein849 [YALI1E32118g] or YALI1_C10293g [YALI1C10293g] or YALI1_D32619g [YALI1D32619g] or COBRAProtein827 [YALI1A00661g] or YALI1_C15048g [YALI1C15048g] or YALI1_F05574g [YALI1F05574g] or YALI1_B11448g [YALI1B11448g] or YALI1_D27808g [YALI1D27808g] or YALI1_C01129g [YALI1C01129g] or YALI1_B27564g [YALI1B27564g] or COBRAProtein831 [YALI1A17640g] or YALI1_D25359g [YALI1D25359g] or YALI1_C24488g [YALI1C24488g] or YALI1_E25364g [YALI1E25364g] or YALI1_A19862g [YALI1A19862g] or YALI1_A15624g [YALI1A15624g] or YALI1_F18429g [YALI1F18429g] or YALI1_F32910g [YALI1F32910g] or YALI1_F11396g [YALI1F11396g] or YALI1_F04185g [YALI1F04185g] or YALI1_C06006g [YALI1C06006g]

49. 4-aminobutyrate transport
   H+_p+1 [extracellular] + gamma-aminobutyrate [extracellular] -> H+_p+1 [cytoplasm] + gamma-aminobutyrate [cytoplasm]
   Genes: YALI1_B12781g [YALI1B12781g] or YALI1_D18890g [YALI1D18890g] or COBRAProtein683 [YALI1A03512g] or COBRAProtein684 [YALI1A07103g] or COBRAProtein685 [YALI1A20528g] or YALI1_D00515g [YALI1D00515g] or YALI1_D21631g [YALI1D21631g] or COBRAProtein690 [YALI1E08575g] or YALI1_F01755g [YALI1F01755g]

50. pyruvate transport
   H+_p+1 [extracellular] + pyruvate [extracellular] <-> pyruvate [cytoplasm] + H+_p+1 [cytoplasm]
   Genes: YALI1_C21946g [YALI1C21946g] or YALI1_C29538g [YALI1C29538g] or YALI1_D25400g [YALI1D25400g] or YALI1_D32568g [YALI1D32568g] or YALI1_B25506g [YALI1B25506g] or COBRAProtein759 [YALI1E39128g]

51. sodium proton antiporter
   H+_p+1 [extracellular] + sodium_Na.H [cytoplasm] <-> H+_p+1 [cytoplasm] + sodium_Na.H [extracellular]
   Genes: YALI1_C00999g [YALI1C00999g] or YALI1_E02678g [YALI1E02678g]

52. spermine transport
   H+_p+1 [cytoplasm] + spermine [extracellular] <-> H+_p+1 [extracellular] + spermine [cytoplasm]
   Genes: YALI1_A07014g [YALI1A07014g] or YALI1_F05509g [YALI1F05509g] or YALI1_C05972g [YALI1C05972g] or YALI1_F10342g [YALI1F10342g] or COBRAProtein847 [YALI1E13329g] or YALI1_B23017g [YALI1B23017g] or YALI1_D26438g [YALI1D26438g] or YALI1_D22274g [YALI1D22274g] or YALI1_F18835g [YALI1F18835g] or YALI1_F37272g [YALI1F37272g] or YALI1_A11654g [YALI1A11654g] or COBRAProtein849 [YALI1E32118g] or YALI1_C10293g [YALI1C10293g] or YALI1_D32619g [YALI1D32619g] or COBRAProtein827 [YALI1A00661g] or YALI1_C15048g [YALI1C15048g] or YALI1_F05574g [YALI1F05574g] or YALI1_B11448g [YALI1B11448g] or YALI1_D27808g [YALI1D27808g] or YALI1_C01129g [YALI1C01129g] or YALI1_B27564g [YALI1B27564g] or COBRAProtein831 [YALI1A17640g] or YALI1_D25359g [YALI1D25359g] or YALI1_C24488g [YALI1C24488g] or YALI1_E25364g [YALI1E25364g] or YALI1_A19862g [YALI1A19862g] or YALI1_A15624g [YALI1A15624g] or YALI1_F18429g [YALI1F18429g] or YALI1_F32910g [YALI1F32910g] or YALI1_F11396g [YALI1F11396g] or YALI1_F04185g [YALI1F04185g] or YALI1_C06006g [YALI1C06006g]

53. 5-aminolevulinate transport
   H+_p+1 [extracellular] + 5-aminolevulinate [extracellular] -> H+_p+1 [cytoplasm] + 5-aminolevulinate [cytoplasm]
   Genes: COBRAProtein683 [YALI1A03512g] or COBRAProtein684 [YALI1A07103g] or COBRAProtein685 [YALI1A20528g] or YALI1_D00515g [YALI1D00515g] or YALI1_D21631g [YALI1D21631g] or COBRAProtein690 [YALI1E08575g] or YALI1_F01755g [YALI1F01755g]

54. urea transport, EC 3.5.1.5
   2 H+_p+1 [extracellular] + urea [extracellular] <-> 2 H+_p+1 [cytoplasm] + urea [cytoplasm]
   Genes: YALI1_B05609g [YALI1B05609g] or YALI1_C22751g [YALI1C22751g]

55. H+ diffusion
   H+_p+1 [extracellular] <-> H+_p+1 [cytoplasm]

56. 2-oxobutanoate transport via proton symport
   2-oxobutanoate [extracellular] + H+_p+1 [cytoplasm] <-> 2-oxobutanoate [cytoplasm]

57. Gly-Asp transport via proton antiport
   H+_p+1 [extracellular] + Gly-Asp [extracellular] <-> H+_p+1 [cytoplasm] + Gly-Asp [cytoplasm]

58. Gly-glu transport via proton antiport
   H+_p+1 [extracellular] + Gly_Glu [extracellular] <-> H+_p+1 [cytoplasm] + Gly_Glu [cytoplasm]

59. Gly-Pro transport via proton antiport
   H+_p+1 [extracellular] + Gly-Pro [extracellular] <-> H+_p+1 [cytoplasm] + Gly-Pro [cytoplasm]

60. adenine transport
   H+_p+1 [extracellular] + adenine [extracellular] -> H+_p+1 [cytoplasm] + adenine [cytoplasm]
   Genes: YALI1_D09453g [YALI1D09453g] or YALI1_F38220g [YALI1F38220g]

61. biotin uptake
   H+_p+1 [extracellular] + biotin [extracellular] -> H+_p+1 [cytoplasm] + biotin [cytoplasm]
   Genes: YALI1_F18152g [YALI1F18152g] or COBRAProtein721 [YALI1A18514g] or COBRAProtein725 [YALI1E41850g] or YALI1_C00826g [YALI1C00826g] or YALI1_C24611g [YALI1C24611g] or YALI1_C24647g [YALI1C24647g]

62. choline transport
   H+_p+1 [extracellular] + choline [extracellular] -> H+_p+1 [cytoplasm] + choline [cytoplasm]
   Genes: COBRAProtein721 [YALI1A18514g]

63. cytidine transport
   H+_p+1 [extracellular] + cytidine [extracellular] -> H+_p+1 [cytoplasm] + cytidine [cytoplasm]
   Genes: YALI1_C32156g [YALI1C32156g]

64. cytosine transport
   H+_p+1 [extracellular] + cytosine [extracellular] -> H+_p+1 [cytoplasm] + cytosine [cytoplasm]
   Genes: YALI1_D09453g [YALI1D09453g] or YALI1_F38220g [YALI1F38220g]

65. D-fructose transport
   H+_p+1 [extracellular] + D-fructose [extracellular] -> H+_p+1 [cytoplasm] + D-fructose [cytoplasm]
   Genes: YALI1_F25587g [YALI1F25587g]

66. D-mannose transport
   H+_p+1 [extracellular] + D-mannose [extracellular] -> H+_p+1 [cytoplasm] + D-mannose [cytoplasm]
   Genes: YALI1_F25587g [YALI1F25587g]

67. glycerol transport
   H+_p+1 [extracellular] + glycerol [extracellular] -> H+_p+1 [cytoplasm] + glycerol [cytoplasm]
   Genes: YALI1_E35652g [YALI1E35652g] or YALI1_A08672g [YALI1A08672g] or YALI1_D01234g [YALI1D01234g] or YALI1_C06222g [YALI1C06222g] or YALI1_F32841g [YALI1F32841g] or YALI1_B22321g [YALI1B22321g] or YALI1_C23601g [YALI1C23601g]

68. glycerol transport via channel
   glycerol [cytoplasm] -> glycerol [extracellular]
   Genes: YALI1_F00616g [YALI1F00616g]

69. inositol transport
   H+_p+1 [extracellular] + myo-inositol [extracellular] -> H+_p+1 [cytoplasm] + myo-inositol [cytoplasm]
   Genes: YALI1_F31381g [YALI1F31381g]

70. L-lactate transport
   H+_p+1 [extracellular] + (S)-lactate [extracellular] -> (S)-lactate [cytoplasm] + H+_p+1 [cytoplasm]
   Genes: YALI1_C21946g [YALI1C21946g] or YALI1_C29538g [YALI1C29538g] or YALI1_D25400g [YALI1D25400g] or YALI1_D32568g [YALI1D32568g] or YALI1_B25506g [YALI1B25506g] or COBRAProtein759 [YALI1E39128g]

71. S-adenosyl-L-methionine transport
   H+_p+1 [extracellular] + S-adenosyl-L-methionine [extracellular] -> H+_p+1 [cytoplasm] + S-adenosyl-L-methionine [cytoplasm]
   Genes: YALI1_B21538g [YALI1B21538g] or YALI1_B25553g [YALI1B25553g] or YALI1_B25906g [YALI1B25906g] or YALI1_C13768g [YALI1C13768g] or YALI1_C24567g [YALI1C24567g] or COBRAProtein785 [YALI1E12893g] or YALI1_F26427g [YALI1F26427g]

72. S-methylmethionine permease
   H+_p+1 [extracellular] + S-methyl-L-methionine [extracellular] -> H+_p+1 [cytoplasm] + S-methyl-L-methionine [cytoplasm]
   Genes: YALI1_B21538g [YALI1B21538g] or YALI1_B25906g [YALI1B25906g] or YALI1_C13768g [YALI1C13768g]

73. thiamine transport
   H+_p+1 [extracellular] + thiamine [extracellular] -> H+_p+1 [cytoplasm] + thiamine [cytoplasm]
   Genes: YALI1_D25037g [YALI1D25037g]

74. uracil transport
   H+_p+1 [extracellular] + uracil [extracellular] -> H+_p+1 [cytoplasm] + uracil [cytoplasm]
   Genes: COBRAProtein712 [YALI1D07232g]

75. uridine transport
   H+_p+1 [extracellular] + uridine [extracellular] -> H+_p+1 [cytoplasm] + uridine [cytoplasm]
   Genes: COBRAProtein712 [YALI1D07232g]

76. 5-aminopentanoate transport via  proton symport
   H+_p+1 [extracellular] + 5-aminopentanoate [extracellular] -> H+_p+1 [cytoplasm] + 5-aminopentanoate [cytoplasm]
   Genes: YALI1_F02074g [YALI1F02074g]

77. (R)-3-Hydroxybutanoate transport via H+ symport
   H+_p+1 [extracellular] + (R)-3-Hydroxybutanoate [extracellular] -> H+_p+1 [cytoplasm] + (R)-3-Hydroxybutanoate [cytoplasm]
   Genes: YALI1_A00538g [YALI1A00538g]

78. 5-Dehydro-D-gluconate transport via proton symport
   H+_p+1 [extracellular] + 5-Keto-D-Gluconic Acid [extracellular] -> H+_p+1 [cytoplasm] + 5-Keto-D-Gluconic Acid [cytoplasm]

79. 3-Oxalomalate transport via proton symport
   H+_p+1 [extracellular] + 3-oxalomalate [extracellular] -> H+_p+1 [cytoplasm] + 3-oxalomalate [cytoplasm]

80. sulfate uniport
   sulphate [extracellular] -> sulphate [cytoplasm]
   Genes: YALI1_F30179g [YALI1F30179g] or YALI1_B23237g [YALI1B23237g]

81. sulfite transport
   sulphite [cytoplasm] -> sulphite [extracellular]
   Genes: COBRAProtein867 [YALI1E28779g]

82. taurine transport
   taurine [cytoplasm] <-> taurine [extracellular]

83. water diffusion
   H2O [extracellular] <-> H2O [cytoplasm]
   Genes: YALI1_F01981g [YALI1F01981g]

84. 2-isopropylmalate transport
   2-isopropylmalate [cytoplasm] <-> 2-isopropylmalate [extracellular]

85. 4-aminobenzoate transport
   4-aminobenzoate [cytoplasm] <-> 4-aminobenzoate [extracellular]

86. 7,8-diaminononanoate transport
   7,8-diaminononanoate [extracellular] <-> 7,8-diaminononanoate [cytoplasm]

87. acetaldehyde transport
   acetaldehyde [extracellular] <-> acetaldehyde [cytoplasm]

88. citrate transport
   citrate [extracellular] <-> citrate [cytoplasm]

89. CO2 transport
   CO2 [cytoplasm] <-> CO2 [extracellular]

90. D-arabinose transport
   D-arabinose [extracellular] <-> D-arabinose [cytoplasm]

91. D-glucosamine 6-phosphate uniport
   alpha-D-glucosamine 6-phosphate [extracellular] <-> alpha-D-glucosamine 6-phosphate [cytoplasm]

92. D-sorbitol transport
   D-glucitol [extracellular] <-> D-glucitol [cytoplasm]

93. D-xylose transport
   D-xylose [extracellular] <-> D-xylose [cytoplasm]

94. deoxyadenosine transport
   2'-deoxyadenosine [extracellular] -> 2'-deoxyadenosine [cytoplasm]

95. deoxycytidine transport
   deoxycytidine [extracellular] -> deoxycytidine [cytoplasm]

96. deoxyguanosine transport
   2'-deoxyguanosine [extracellular] -> 2'-deoxyguanosine [cytoplasm]

97. deoxyinosine transport
   2'-deoxyinosine [extracellular] -> 2'-deoxyinosine [cytoplasm]

98. deoxyuridine transport
   2'-deoxyuridine [extracellular] -> 2'-deoxyuridine [cytoplasm]

99. dTTP uniport
   dTTP [extracellular] <-> dTTP [cytoplasm]

100. ethanol transport
   ethanol [cytoplasm] <-> ethanol [extracellular]

101. myristate (n-C14:0) transport
   myristate [extracellular] <-> myristate [cytoplasm]

102. formate transport
   formate [extracellular] <-> formate [cytoplasm]

103. formate transport
   fumarate [extracellular] <-> fumarate [cytoplasm]

104. glycoaldehyde transport
   glycolaldehyde [extracellular] <-> glycolaldehyde [cytoplasm]

105. glyoxylate transport
   glyoxylate [cytoplasm] <-> glyoxylate [extracellular]

106. guanosine transport
   guanosine [extracellular] -> guanosine [cytoplasm]

107. hexadecanoate (n-C16:0) transport
   palmitate [extracellular] <-> palmitate [cytoplasm]

108. hexadecenoate (n-C16:1) transport
   palmitoleate [extracellular] <-> palmitoleate [cytoplasm]

109. hypoxanthine transport
   hypoxanthine [extracellular] <-> hypoxanthine [cytoplasm]

110. isoamyl alcohol transport
   isoamylol [cytoplasm] <-> isoamylol [extracellular]

111. L-arabinitol transport
   L-arabinitol [extracellular] <-> L-arabinitol [cytoplasm]

112. L-arabinoase transport
   L-arabinose [extracellular] <-> L-arabinose [cytoplasm]

113. L-malate transport
   (S)-malate [extracellular] <-> (S)-malate [cytoplasm]

114. alpha-ketoglutarate/malate transporter
   2-oxoglutarate [cytoplasm] + (S)-malate [extracellular] <-> (S)-malate [cytoplasm] + 2-oxoglutarate [extracellular]

115. 2-oxoglutarate transport
   2-oxoglutarate [extracellular] <-> 2-oxoglutarate [cytoplasm]

116. L-sorbitol transport
   L-glucitol [extracellular] <-> L-glucitol [cytoplasm]

117. L-sorbose transport
   L-sorbose [extracellular] <-> L-sorbose [cytoplasm]

118. NMN transport
   NMN [extracellular] -> NMN [cytoplasm]

119. O2 transport
   oxygen [extracellular] <-> oxygen [cytoplasm]

120. octadecanoate (n-C18:0) transport
   stearate [extracellular] <-> stearate [cytoplasm]

121. oxaloacetate transport, EC 5.3.2.2
   oxaloacetate [cytoplasm] <-> oxaloacetate [extracellular]

122. oxidized glutathione uniport
   glutathione disulfide [extracellular] -> glutathione disulfide [cytoplasm]

123. PAP uniport
   adenosine 3',5'-bismonophosphate [extracellular] <-> adenosine 3',5'-bismonophosphate [cytoplasm]

124. riboflavin transport
   riboflavin [extracellular] -> riboflavin [cytoplasm]

125. ribose transporter
   D-ribose [extracellular] -> D-ribose [cytoplasm]

126. succinate transport
   succinate [extracellular] <-> succinate [cytoplasm]

127. thymidine transport
   thymidine [extracellular] -> thymidine [cytoplasm]

128. xanthine transport
   9H-xanthine [extracellular] <-> 9H-xanthine [cytoplasm]

129. xanthosine transport
   xanthosine [extracellular] -> xanthosine [cytoplasm]

130. 14-demethyllanosterol transport
   14-demethyllanosterol [extracellular] <-> 14-demethyllanosterol [cytoplasm]

131. ergosta-5,7,22,24(28)-tetraen-3beta-ol transport
   ergosta-5,7,22,24(28)-tetraen-3beta-ol [extracellular] <-> ergosta-5,7,22,24(28)-tetraen-3beta-ol [cytoplasm]

132. octanoate (n-C8:0) transport
   octanoate [extracellular] <-> octanoate [cytoplasm]

133. laurate (n-C12:0) transport
   laurate [extracellular] <-> laurate [cytoplasm]

134. butyrate (n-C4:0) transport
   butyrate [extracellular] <-> butyrate [cytoplasm]
   Genes: YALI1_E20016g [YALI1E20016g]

135. hexanoate (n-C6:0) transport
   hexanoate [extracellular] <-> hexanoate [cytoplasm]

136. octadecenoate (n-C18:1) transport
   oleate [extracellular] <-> oleate [cytoplasm]

137. decane transport e--c
   decane [extracellular] <-> decane [cytoplasm]
   Genes: YALI1_B03910g [YALI1B03910g] or YALI1_C28310g [YALI1C28310g]

138. hexadecane transport e--c
   hexadecane [extracellular] <-> hexadecane [cytoplasm]
   Genes: YALI1_B03910g [YALI1B03910g] or YALI1_C28310g [YALI1C28310g]

139. isocitrate transport
   isocitrate [extracellular] <-> isocitrate [cytoplasm]

140. octadecenoate (n-C18:1) transport
   linoleate [extracellular] <-> linoleate [cytoplasm]

141. dodecane transport e--c
   dodecane [extracellular] <-> dodecane [cytoplasm]
   Genes: YALI1_B03910g [YALI1B03910g] or YALI1_C28310g [YALI1C28310g]

142. erythritol transport extracellular
   erythritol [cytoplasm] <-> erythritol [extracellular]

143. mannitol transport extracellular
   D-mannitol [cytoplasm] <-> D-mannitol [extracellular]

144. D-Arabitol transport
   D-arabinitol [cytoplasm] <-> D-arabinitol [extracellular]

145. Palatinose hydrolase
   H2O + Palatinose -> D-glucose + D-fructose  (extracellular)

146. glucose transport
   D-glucose [extracellular] -> D-glucose [cytoplasm]
   Genes: YALI1_D01234g [YALI1D01234g] or YALI1_D23885g [YALI1D23885g] or YALI1_D00094g [YALI1D00094g] or YALI1_B02283g [YALI1B02283g] or YALI1_E27441g [YALI1E27441g] or COBRAProtein735 [YALI1B00357g] or YALI1_A02335g [YALI1A02335g] or YALI1_A08672g [YALI1A08672g] or YALI1_F31381g [YALI1F31381g] or YALI1_C23601g [YALI1C23601g] or YALI1_C08523g [YALI1C08523g] or YALI1_D00376g [YALI1D00376g] or YALI1_F09965g [YALI1F09965g] or YALI1_F25587g [YALI1F25587g] or YALI1_E24245g [YALI1E24245g] or YALI1_A14024g [YALI1A14024g] or YALI1_F32841g [YALI1F32841g] or YALI1_C06222g [YALI1C06222g] or YALI1_F24031g [YALI1F24031g] or YALI1_B08461g [YALI1B08461g] or YALI1_B27645g [YALI1B27645g] or YALI1_C12220g [YALI1C12220g] or YALI1_B22321g [YALI1B22321g]

147. Salicin transport via  proton symport
   phosphoenolpyruvate [cytoplasm] + Salicin [extracellular] -> pyruvate [cytoplasm] + Salicin-6-phosphate [cytoplasm]

148. D-glucosamine transport via diffusion
   D-glucosamine [cytoplasm] <-> D-Glucosamine [extracellular]

149. malonate transport
   malonate [extracellular] <-> malonate [cytoplasm]

150. Dihydroxy-Acetone transport
   Dihydroxy-Acetone [cytoplasm] <-> Dihydroxy-Acetone [extracellular]

151. N-Acetyl-D-Glucosamine transport
   N-Acetyl-D-Glucosamine [cytoplasm] <-> N-Acetyl-D-Glucosamine [extracellular]

152. D-gluconate transport via diffusion
   D-gluconate [extracellular] <-> D-gluconate [cytoplasm]

153. Propanoate transport
   Propanoate [extracellular] <-> Propanoate [cytoplasm]

154. Ala-Gly transport via proton antiport
   Ala-Gly [extracellular] <-> Ala-Gly [cytoplasm]

155. fatty acid transport
   fatty acid [cytoplasm] <-> fatty acid [extracellular]

156. Magnesium transport
   Magnesium [extracellular] <-> Magnesium [cytoplasm]
   Genes: COBRAProtein998 [YALI1B15440g]

157. Indole_3_acetonitrile transport
   Indole 3 acetonitrile [extracellular] -> Indole 3 acetonitrile [cytoplasm]

158. alpha_Aminopropiononitrile transport
   alpha_Aminopropiononitrile [extracellular] -> alpha_Aminopropiononitrile [cytoplasm]

159. gamma_Amino_gamma_cyanobutanoate transport
   gamma Amino gamma cyanobutanoate [extracellular] -> gamma Amino gamma cyanobutanoate [cytoplasm]

160. pyridoxal transport
   pyridoxal [cytoplasm] <-> pyridoxal [extracellular]

Genes: YALI1_B12781g, YALI1_D18890g, COBRAProtein683, COBRAProtein684, COBRAProtein685, YALI1_D00515g, YALI1_D21631g, COBRAProtein690, YALI1_F01755g, YALI1_E21552g, YALI1_E05180g, YALI1_C32119g, COBRAProtein695, YALI1_E32315g, YALI1_F17569g, YALI1_F21728g, YALI1_D09453g, YALI1_F38220g, YALI1_C18872g, YALI1_C24165g, YALI1_D07486g, YALI1_D17299g, YALI1_F21908g, COBRAProtein712, YALI1_E32180g, YALI1_F17337g, COBRAProtein716, YALI1_A20201g, YALI1_F22568g, YALI1_A02653g, YALI1_B18292g, YALI1_F18152g, COBRAProtein721, COBRAProtein725, YALI1_C00826g, YALI1_C24611g, YALI1_C24647g, YALI1_C32156g, YALI1_F25587g, YALI1_B25506g, COBRAProtein759, YALI1_C21946g, YALI1_C29538g, YALI1_D25400g, YALI1_D32568g, YALI1_E17699g, YALI1_F23922g, YALI1_D34149g, YALI1_B03910g, YALI1_C28310g, YALI1_B17155g, YALI1_D01234g, YALI1_D23885g, YALI1_D00094g, YALI1_B02283g, YALI1_E27441g, COBRAProtein735, YALI1_A02335g, YALI1_A08672g, YALI1_F31381g, YALI1_C23601g, YALI1_C08523g, YALI1_D00376g, YALI1_F09965g, YALI1_E24245g, YALI1_A14024g, YALI1_F32841g, YALI1_C06222g, YALI1_F24031g, YALI1_B08461g, YALI1_B27645g, YALI1_C12220g, YALI1_B22321g, YALI1_C31122g, YALI1_D10768g, YALI1_E35652g, YALI1_F00616g, YALI1_B21538g, YALI1_B25553g, YALI1_B25906g, YALI1_C13768g, YALI1_C24567g, COBRAProtein785, YALI1_F26427g, YALI1_C00550g, YALI1_B25360g, YALI1_E24567g, YALI1_C10232g, YALI1_C29920g, YALI1_F33189g, YALI1_D19951g, YALI1_F10253g, YALI1_D11810g, YALI1_F02074g, YALI1_B26205g, YALI1_F27989g, YALI1_E32241g, YALI1_F25984g, YALI1_C11773g, YALI1_D12723g, YALI1_F35868g, YALI1_E24113g, YALI1_D15030g, YALI1_C03848g, YALI1_E24318g, YALI1_F08885g, YALI1_F36094g, YALI1_F10122g, COBRAProtein822, YALI1_E36540g, COBRAProtein820, COBRAProtein821, YALI1_B23153g, YALI1_A07014g, YALI1_F05509g, YALI1_C05972g, YALI1_F10342g, COBRAProtein847, YALI1_B23017g, YALI1_D26438g, YALI1_D22274g, YALI1_F18835g, YALI1_F37272g, YALI1_A11654g, COBRAProtein849, YALI1_C10293g, YALI1_D32619g, COBRAProtein827, YALI1_C15048g, YALI1_F05574g, YALI1_B11448g, YALI1_D27808g, YALI1_C01129g, YALI1_B27564g, COBRAProtein831, YALI1_D25359g, YALI1_C24488g, YALI1_E25364g, YALI1_A19862g, YALI1_A15624g, YALI1_F18429g, YALI1_F32910g, YALI1_F11396g, YALI1_F04185g, YALI1_C06006g, YALI1_C00999g, YALI1_E02678g, YALI1_C22751g, YALI1_B05609g, YALI1_F30179g, YALI1_B23237g, COBRAProtein867, YALI1_D25037g, YALI1_F01981g, YALI1_E20016g, YALI1_A00538g, COBRAProtein998